Methane metabolism in Lactococcus lactis subsp. cremoris UC509.9
Subsystem of Path2Models BMID000000142277, a genome-scale metabolic model of Lactococcus lactis subsp. cremoris UC509.9. It holds 16 reactions and 25 genes.
The model assigns no subsystems; reactions are grouped by the KEGG pathway of their KEGG reaction, so a group may be only a fragment of its pathway. Arrows are two-way because the pipeline did not curate directions.

1. D-fructose-1,6-bisphosphate D-glyceraldehyde-3-phosphate-lyase (glycerone-phosphate-forming), EC 4.1.2.13
   D-fructofuranose 1,6-bisphosphate(4-) ⇌ D-glyceraldehyde 3-phosphate + glycerone phosphate  (intracellular)
   Genes: uc509_1883
   KEGG R01068, R01070

2. ATP:glycerone phosphotransferase, EC 2.7.1.29
   H(+) + ADP + glycerone phosphate ⇌ ATP + glycerone  (intracellular)
   Genes: uc509_0248 or uc509_0250 or uc509_0251
   KEGG R01011

3. ATP:D-fructose-6-phosphate 1-phosphotransferase, EC 2.7.1.11
   H(+) + D-fructofuranose 1,6-bisphosphate(4-) + ADP ⇌ ATP + beta-D-fructofuranose 6-phosphate(2-)  (intracellular)
   Genes: uc509_1348
   KEGG R00756, R04779

4. D-Fructose-1,6-bisphosphate 1-phosphohydrolase, EC 3.1.3.11
   H2O + D-fructofuranose 1,6-bisphosphate(4-) ⇌ beta-D-fructofuranose 6-phosphate(2-) + phosphate  (intracellular)
   Genes: uc509_1348
   KEGG R00762, R04780

5. 3-Phosphoserine:2-oxoglutarate aminotransferase, EC 2.6.1.52
   2-oxoglutarate + O-phospho-L-serine ⇌ 3-phospho-hydroxypyruvate + L-glutamate  (intracellular)
   Genes: uc509_0604
   KEGG R04173

6. 3-Phospho-D-glycerate:NAD+ 2-oxidoreductase, EC 1.1.1.95
   H(+) + NADH(2-) + 3-phospho-hydroxypyruvate ⇌ 3-phospho-D-glycerate + NAD(+)  (intracellular)
   Genes: uc509_0605
   KEGG R01513

7. 2-Phospho-D-glycerate 2,3-phosphomutase, EC 5.4.2.1, 5.4.2.4
   3-phospho-D-glycerate ⇌ 2-phospho-D-glycerate  (intracellular)
   Genes: uc509_0353 or uc509_0991 or uc509_1659 or uc509_1688
   KEGG R01518

8. 2-phospho-D-glycerate hydro-lyase (phosphoenolpyruvate-forming), EC 4.2.1.11
   H2O + phosphoenolpyruvate ⇌ 2-phospho-D-glycerate  (intracellular)
   Genes: uc509_0278 or uc509_0652
   KEGG R00658

9. O-phospho-L-serine phosphohydrolase, EC 3.1.3.2, 3.1.3.26, 3.1.3.3, 3.1.3.8
   H2O + O-phospho-L-serine ⇌ L-serine + phosphate  (intracellular)
   Genes: uc509_0606
   KEGG R00582

10. 5,10-Methylenetetrahydrofolate:glycine hydroxymethyltransferase, EC 2.1.2.1
   (6R)-5,10-methylenetetrahydrofolate + H2O + glycine ⇌ L-serine + (6S)-5,6,7,8-tetrahydrofolate  (intracellular)
   Genes: uc509_0602
   KEGG R00945

11. 5,10-methylenetetrahydromethanopterin:glycine hydroxymethyltransferase, EC 2.1.2.-, 2.1.2.1
   H2O + glycine + 5,10-methylenetetrahydromethanopterin(3-) ⇌ L-serine + 5,6,7,8-tetrahydromethanopterin(3-)  (intracellular)
   Genes: uc509_0602
   KEGG R09099

12. L-Serine:glyoxylate aminotransferase, EC 2.6.1.45
   L-serine + glyoxylate ⇌ glycine + 3-hydroxypyruvate  (intracellular)
   Genes: uc509_0602
   KEGG R00588

13. acetyl-CoA:phosphate acetyltransferase, EC 2.3.1.8
   CoA + acetyl phosphate(2-) ⇌ acetyl-CoA(4-) + phosphate  (intracellular)
   Genes: uc509_1611
   KEGG R00230

14. pyruvate:ferredoxin 2-oxidoreductase (CoA-acetylating), EC 1.2.7.-, 1.2.7.1
   H(+) + CO(2) + reduced ferredoxin + acetyl-CoA(4-) ⇌ CoA + oxidized ferredoxin + pyruvate  (intracellular)
   Genes: uc509_0031 or uc509_0032 or uc509_0033 or uc509_0034 or uc509_0658 or uc509_0455
   KEGG R01196

15. ATP:pyruvate,water phosphotransferase, EC 2.7.9.2
   H2O + pyruvate + ATP ⇌ 2 H(+) + AMP + phosphoenolpyruvate + phosphate  (intracellular)
   Genes: uc509_1347
   KEGG R00199

16. ATP:acetate phosphotransferase, EC 2.7.2.1, 2.7.2.15
   acetyl phosphate(2-) + ADP ⇌ acetate + ATP  (intracellular)
   Genes: uc509_1981 or uc509_1982
   KEGG R00315

Genes: uc509_1883, uc509_0278, uc509_0652, uc509_0353, uc509_0991, uc509_1659, uc509_1688, uc509_1348, uc509_0605, uc509_0604, uc509_0606, uc509_0602, uc509_1611, uc509_1981, uc509_1982, uc509_0248, uc509_0250, uc509_0251, uc509_0031, uc509_0032, uc509_0033, uc509_0034, uc509_0658, uc509_0455, uc509_1347